Citrate cycle (TCA cycle) in Mycoplasma genitalium M2321
Subsystem of Path2Models BMID000000142313, a genome-scale metabolic model of Mycoplasma genitalium M2321. It holds 9 reactions and 4 genes.
The model assigns no subsystems; reactions are grouped by the KEGG pathway of their KEGG reaction, so a group may be only a fragment of its pathway. Arrows are two-way because the pipeline did not curate directions.

- H(+) + H(+) + pyruvate + Thiamine diphosphate <=> CO(2) + 2-Hydroxyethyl-ThPP in the intracellular. pyruvate:thiamin diphosphate acetaldehydetransferase (decarboxylating) (EC 1.2.4.1, 2.2.1.6, 4.1.1.1), encoded by CM9_01625 or CM9_01630 or CM9_01615 or CM9_01620.
- H(+) + [Dihydrolipoyllysine-residue acetyltransferase] S-acetyldihydrolipoyllysine + Thiamine diphosphate <=> 2-Hydroxyethyl-ThPP + Enzyme N6-(lipoyl)lysine in the intracellular. R03270 (EC 1.2.4.1), encoded by CM9_01625 or CM9_01630 or CM9_01615 or CM9_01620.
- H(+) + NADH(2-) + Enzyme N6-(lipoyl)lysine <=> dihydrolipoylprotein + NAD(+) in the intracellular. enzyme N6-(dihydrolipoyl)lysine:NAD+ oxidoreductase (EC 1.8.1.4), encoded by CM9_01615 or CM9_01620 or CM9_01625 or CM9_01630.
- dihydrolipoylprotein + acetyl-CoA(4-) <=> CoA + [Dihydrolipoyllysine-residue acetyltransferase] S-acetyldihydrolipoyllysine in the intracellular. acetyl-CoA:enzyme N6-(dihydrolipoyl)lysine S-acetyltransferase (EC 2.3.1.12), encoded by CM9_01620 or CM9_01615 or CM9_01625 or CM9_01630.
- dihydrolipoylprotein + succinyl-CoA(5-) <=> CoA + [Dihydrolipoyllysine-residue succinyltransferase] S-succinyldihydrolipoyllysine in the intracellular. succinyl-CoA:enzyme N6-(dihydrolipoyl)lysine S-succinyltransferase (EC 2.3.1.61), encoded by CM9_01615.
- [Dihydrolipoyllysine-residue succinyltransferase] S-succinyldihydrolipoyllysine + Thiamine diphosphate <=> 3-Carboxy-1-hydroxypropyl-ThPP + Enzyme N6-(lipoyl)lysine in the intracellular. R03316 (EC 1.2.4.2), encoded by CM9_01615.
- 2 H(+) + 2-oxoglutarate + Thiamine diphosphate <=> CO(2) + 3-Carboxy-1-hydroxypropyl-ThPP in the intracellular. R00621 (EC 1.2.4.2), encoded by CM9_01615.
- H(+) + CO(2) + reduced ferredoxin + acetyl-CoA(4-) <=> CoA + oxidized ferredoxin + pyruvate in the intracellular. pyruvate:ferredoxin 2-oxidoreductase (CoA-acetylating) (EC 1.2.7.-, 1.2.7.1), encoded by CM9_01615 or CM9_01620 or CM9_01625 or CM9_01630.
- 2 H(+) + CO(2) + 2 reduced ferredoxin + succinyl-CoA(5-) <=> CoA + 2 oxidized ferredoxin + 2-oxoglutarate in the intracellular. 2-oxoglutarate:ferredoxin oxidoreductase (decarboxylating) (EC 1.2.7.3), encoded by CM9_01615.